A KEGG organism pathway
Organism: Mucilaginibacter sediminis (Prokaryotes > Bacteria > Bacteroidota > Mucilaginibacter)
Genes are placed on KEGG's reference pathway by orthology. The organism may not use every step.
Only part of this genome's gene assignments is listed here.

[Reactions]
- Acetyl-CoA <=> Malonyl-CoA. ATP + Acetyl-CoA + HCO3- <=> ADP + Orthophosphate + Malonyl-CoA (R00742, EC 6.4.1.2). Catalysed by acetyl-CoA carboxylase, biotin carboxylase subunit: accC (ACFGVS_22680); acetyl-CoA carboxylase carboxyl transferase subunit beta: accD (ACFGVS_04320).
- Fumarate <=> (S)-Malate. (S)-Malate <=> Fumarate + H2O (R01082, EC 4.2.1.2). Catalysed by fumarate hydratase, class II: fumC (ACFGVS_26935).
- Succinate <=> Succinyl-CoA. ATP + Succinate + CoA <=> ADP + Orthophosphate + Succinyl-CoA (R00405, EC 6.2.1.5). Catalysed by succinyl-CoA synthetase alpha subunit: sucD (ACFGVS_11125).
- Acetate <=> Acetyl-CoA. ATP + Acetate + CoA <=> AMP + Diphosphate + Acetyl-CoA (R00235, EC 6.2.1.1). Catalysed by acetyl-CoA synthetase: acs (ACFGVS_24065).
- D-Ribulose 5-phosphate + Formaldehyde <=> D-arabino-Hex-3-ulose 6-phosphate (R05338, EC 4.1.2.43). Catalysed by 3-hexulose-6-phosphate synthase: hxlA (ACFGVS_08295).
- Pyruvate <=> Acetyl-CoA. Pyruvate + CoA + NAD+ <=> Acetyl-CoA + CO2 + NADH + H+ (R00209, EC 1.2.1.104). Catalysed by dihydrolipoyl dehydrogenase: lpdA (ACFGVS_15295), lpdA (ACFGVS_28500).
- 2-Oxoglutarate <=> Succinyl-CoA. 2-Oxoglutarate + CoA + NAD+ <=> Succinyl-CoA + CO2 + NADH + H+ (R08549, EC 1.2.1.105). Catalysed by dihydrolipoyl dehydrogenase: lpdA.

This pathway is Microbial metabolism in diverse environments - Mucilaginibacter sediminis.
KEGG pathway msew01120
Class: Pathway map
